One subsystem of EMBL GEMs Rudanella lutea DSM 19387, a genome-scale metabolic model of Rudanella lutea DSM 19387: 65 reactions and 5 genes.
The model file names no subsystems; reactions are grouped by the subsystem or pathway that their identifiers have in BiGG, VMH, KEGG or MetaCyc, so a group may be only a fragment of its pathway.

reaction | equation | compartment | EC | gene rule | PMID
4-hydroxy-benzyl alcohol transport via diffusion (extracellular to periplasm) | 4-Hydroxy-benzyl alcohol [extracellular space] <=> 4-Hydroxy-benzyl alcohol [periplasm] | several | - | WP_019987551.1 or WP_019987771.1 | -
5-Dehydro-D-gluconate transport via diffusion (extracellular to periplasm) | 5-Dehydro-D-gluconate [extracellular space] <=> 5-Dehydro-D-gluconate [periplasm] | several | - | - | -
Acetate transport via diffusion (extracellular to periplasm) | Acetate [extracellular space] <=> Acetate [periplasm] | several | - | WP_019987551.1 or WP_019987771.1 | -
Adenine transport via diffusion (extracellular to periplasm) | Adenine [extracellular space] <=> Adenine [periplasm] | several | - | - | -
D-alanyl-D-alanine (DalaDala) transport via diffusion (extracellular to periplasm) | D-Alanyl-D-alanine [extracellular space] <=> D-Alanyl-D-alanine [periplasm] | several | - | - | -
GlcNAc-anhMurNAc transport via diffusion (extracellular to periplasm) | N-Acetyl-D-glucosamine(anhydrous)N-Acetylmuramic acid [extracellular space] <=> N-Acetyl-D-glucosamine(anhydrous)N-Acetylmuramic acid [periplasm] | several | - | - | -
L-asparagine transport via diffusion (extracellular to periplasm) | L-Asparagine [extracellular space] <=> L-Asparagine [periplasm] | several | - | - | -
Arsenite transport via diffusion (extracellular to periplasm) | Arsenite [extracellular space] <=> Arsenite [periplasm] | several | - | - | -
Butyrate transport via diffusion (extracellular to periplasm) | Butyrate (n-C4:0) [extracellular space] <=> Butyrate (n-C4:0) [periplasm] | several | - | WP_019987551.1 or WP_019987771.1 | -
Calcium (Ca+2) transport via diffusion (extracellular to periplasm) | Calcium [extracellular space] <=> Calcium [periplasm] | several | 3.6.3.8 | WP_019987551.1 or WP_019987771.1 | -
Cadmium (Cd+2) transport via diffusion (extracellular to periplasm) | Cadmium [extracellular space] <=> Cadmium [periplasm] | several | - | WP_019987551.1 or WP_019987771.1 | -
L-Cysteinylglycine transport via diffusion (extracellular to periplasm) | Cys-Gly [extracellular space] <=> Cys-Gly [periplasm] | several | - | - | -
Cellobiose transport transport via diffusion extracellular to periplasm | Cellobiose [extracellular space] <=> Cellobiose [periplasm] | several | - | WP_027302656.1 | -
Cellobiose transport via permease | Cellobiose [periplasm] => Cellobiose [cytosol] | several | - | - | -
Chloride (Cl-1) transport via diffusion (extracellular to periplasm) | Chloride [extracellular space] <=> Chloride [periplasm] | several | - | WP_019987551.1 or WP_019987771.1 | -
CO2 transport via diffusion (extracellular to periplasm) | CO2 [extracellular space] <=> CO2 [periplasm] | several | - | WP_019987551.1 or WP_019987771.1 | -
Copper (Cu+2) transport via diffusion (extracellular to periplasm) | Cu2+ [extracellular space] <=> Cu2+ [periplasm] | several | - | WP_019987551.1 or WP_019987771.1 | -
Copper (Cu+1) transport via diffusion (extracellular to periplasm) | Cu+ [extracellular space] <=> Cu+ [periplasm] | several | - | WP_019987551.1 or WP_019987771.1 | -
L-cysteine transport via diffusion (extracellular to periplasm) | L-Cysteine [extracellular space] <=> L-Cysteine [periplasm] | several | - | - | -
D-Alanine transport via diffusion (extracellular to periplasm) | D-Alanine [extracellular space] <=> D-Alanine [periplasm] | several | - | - | -
D-arabinose transport via diffusion (extracellular to periplasm) | D Arabinose [extracellular space] <=> D Arabinose [periplasm] | several | - | WP_027302656.1 | -
Decanoate transport via diffusion (extracellular to periplasm) | Decanoate (n-C10:0) [extracellular space] <=> Decanoate (n-C10:0) [periplasm] | several | - | - | -
Ethanol transport via diffusion (extracellular to periplasm) | Ethanol [extracellular space] <=> Ethanol [periplasm] | several | - | WP_019987551.1 or WP_019987771.1 | -
Iron (II) transport via diffusion (extracellular to periplasm) | Fe2+ [extracellular space] <=> Fe2+ [periplasm] | several | - | WP_019987551.1 or WP_019987771.1 | -
Iron (III) transport via diffusion (extracellular to periplasm) | Fe3+ [extracellular space] <=> Fe3+ [periplasm] | several | - | WP_019987551.1 or WP_019987771.1 | -
Formate transport via diffusion (extracellular to periplasm) | Formate [extracellular space] <=> Formate [periplasm] | several | - | WP_019987551.1 or WP_019987771.1 | -
L-fucose transport via diffusion (extracellular to periplasm) | L-Fucose [extracellular space] <=> L-Fucose [periplasm] | several | - | - | -
L-galactonate transport via diffusion (extracellular to periplasm) | L-Galactonate [extracellular space] <=> L-Galactonate [periplasm] | several | - | - | -
D-galactonate transport via diffusion (extracellular to periplasm) | D-Galactonate [extracellular space] <=> D-Galactonate [periplasm] | several | - | - | -
D-galacturonate transport via diffusion (extracellular to periplasm) | D-Galacturonate [extracellular space] <=> D-Galacturonate [periplasm] | several | - | WP_019987551.1 or WP_019987771.1 | -
D-glucuronat transport via diffusion (extracellular to periplasm) | D-Glucuronate [extracellular space] <=> D-Glucuronate [periplasm] | several | - | WP_019987551.1 or WP_019987771.1 | -
L-glutamine transport via diffusion (extracellular to periplasm) | L-Glutamine [extracellular space] <=> L-Glutamine [periplasm] | several | - | - | -
Glycerol transport via diffusion (extracellular to periplasm) | Glycerol [extracellular space] <=> Glycerol [periplasm] | several | - | WP_019987551.1 or WP_019987771.1 | -
H2O transport via diffusion (extracellular to periplasm) | H2O [extracellular space] <=> H2O [periplasm] | several | - | WP_019987551.1 or WP_019987771.1 or WP_019989110.1 or WP_083940511.1 (can also be spontaneous) | -
H2s transport via diffusion (extracellular to periplasm) | Hydrogen sulfide [extracellular space] <=> Hydrogen sulfide [periplasm] | several | - | - | -
Hydrogen transport via diffusion (extracellular to periplasm) | H2 [extracellular space] <=> H2 [periplasm] | several | - | WP_019987551.1 or WP_019987771.1 | -
Proton transport via diffusion (extracellular to periplasm) | H+ [extracellular space] <=> H+ [periplasm] | several | - | WP_019987551.1 or WP_019987771.1 | -
Hexanoate transport via diffusion (extracellular to periplasm) | Hexanoate (n-C6:0) [extracellular space] <=> Hexanoate (n-C6:0) [periplasm] | several | - | - | -
Hypoxanthine transport via diffusion (extracellular to periplasm) | Hypoxanthine [extracellular space] <=> Hypoxanthine [periplasm] | several | - | WP_019987551.1 or WP_019987771.1 | -
L-idonate transport via diffusion (extracellular to periplasm) | L-Idonate [extracellular space] <=> L-Idonate [periplasm] | several | - | - | -
L-isoleucine transport via diffusion (extracellular to periplasm) | L-Isoleucine [extracellular space] <=> L-Isoleucine [periplasm] | several | - | WP_019987551.1 or WP_019987771.1 | -
Inositol transport via diffusion (extracellular to periplasm) | Myo-Inositol [extracellular space] <=> Myo-Inositol [periplasm] | several | - | - | -
Potassium transport via diffusion (extracellular to periplasm) | Potassium [extracellular space] <=> Potassium [periplasm] | several | - | WP_019987551.1 or WP_019987771.1 | -
L-leucine transport via diffusion (extracellular to periplasm) | L-Leucine [extracellular space] <=> L-Leucine [periplasm] | several | - | WP_019987551.1 or WP_019987771.1 | -
Methanol transport via diffusion (extracellular to periplasm) | Methanol [extracellular space] <=> Methanol [periplasm] | several | - | WP_019987551.1 or WP_019987771.1 | -
Magnesium (Mg+2) transport via diffusion (extracellular to periplasm) | Magnesium [extracellular space] <=> Magnesium [periplasm] | several | - | WP_019987551.1 or WP_019987771.1 | -
Manganese (Mn+2) transport via diffusion (extracellular to periplasm) | Mn2+ [extracellular space] <=> Mn2+ [periplasm] | several | - | WP_019987551.1 or WP_019987771.1 | -
Nitrious oxide transport via diffusion (extracellular to periplasm) | Nitrous oxide [extracellular space] <=> Nitrous oxide [periplasm] | several | - | - | -
Sodium transport via diffusion (extracellular to periplasm) | Sodium [extracellular space] <=> Sodium [periplasm] | several | - | WP_019987551.1 or WP_019987771.1 | -
Ammonia transport via diffusion (extracellular to periplasm) | Ammonium [extracellular space] <=> Ammonium [periplasm] | several | - | WP_019987551.1 or WP_019987771.1 (can also be spontaneous) | -
Nickel transport via diffusion (extracellular to periplasm) | Nickel [extracellular space] <=> Nickel [periplasm] | several | - | WP_019987551.1 or WP_019987771.1 | -
Nitrite transport via diffusion (extracellular to periplasm) | Nitrite [extracellular space] <=> Nitrite [periplasm] | several | - | WP_019987551.1 or WP_019987771.1 | -
Nitrate transport via diffusion (extracellular to periplasm) | Nitrate [extracellular space] <=> Nitrate [periplasm] | several | - | WP_019987551.1 or WP_019987771.1 | -
Octanoate transport via diffusion (extracellular to periplasm) | Octanoate (n-C8:0) [extracellular space] <=> Octanoate (n-C8:0) [periplasm] | several | - | - | -
Phosphate transport via diffusion (extracellular to periplasm) | Phosphate [extracellular space] <=> Phosphate [periplasm] | several | - | WP_019987551.1 or WP_019987771.1 | -
Propionate transport via diffusion | Propionate (n-C3:0) [extracellular space] <=> Propionate (n-C3:0) [periplasm] | several | - | WP_019987551.1 or WP_019987771.1 | -
Pyruvate transport via diffusion (extracellular to periplasm) | Pyruvate [extracellular space] <=> Pyruvate [periplasm] | several | - | WP_019987551.1 or WP_019987771.1 | -
L-rhamnose transport via diffusion (extracellular to periplasm) | L-Rhamnose [extracellular space] <=> L-Rhamnose [periplasm] | several | - | - | -
Shikimate transport via diffusion (extracellular to periplasm) | Shikimate [extracellular space] <=> Shikimate [periplasm] | several | - | - | -
Sulfite transport via diffusion (extracellular to periplasm) | Sulfite [extracellular space] <=> Sulfite [periplasm] | several | - | WP_019987551.1 or WP_019987771.1 | -
Sulfate transport via diffusion (extracellular to periplasm) | Sulfate [extracellular space] <=> Sulfate [periplasm] | several | - | WP_019987551.1 or WP_019987771.1 | -
Trehalose transport via diffusion (extracellular to periplasm) | Trehalose [extracellular space] <=> Trehalose [periplasm] | several | - | - | -
Thiosulfate transport via diffusion (extracellular to periplasm) | Thiosulfate [extracellular space] <=> Thiosulfate [periplasm] | several | - | WP_019987551.1 or WP_019987771.1 | -
L-valine transport via diffusion (extracellular to periplasm) | L-Valine [extracellular space] <=> L-Valine [periplasm] | several | - | WP_019987551.1 or WP_019987771.1 | -
Zinc (Zn+2) transport via diffusion (extracellular to periplasm) | Zinc [extracellular space] <=> Zinc [periplasm] | several | - | WP_019987551.1 or WP_019987771.1 | -

Genes: WP_019987551.1, WP_019987771.1, WP_027302656.1, WP_019989110.1, WP_083940511.1

Subsystem: Transport, Outer Membrane Porin